One subsystem of Path2Models BMID000000142388, a genome-scale metabolic model of Chlamydia trachomatis E/Bour: 1 reaction and 1 gene.
The model assigns no subsystems; reactions are grouped by the KEGG pathway of their KEGG reaction, so a group may be only a fragment of its pathway. Arrows are two-way because the pipeline did not curate directions.

reaction | equation | compartment | EC | gene rule | PMID
L-Phenylalanine:2-oxoglutarate aminotransferase | 2-oxoglutarate + L-phenylalanine <-> keto-phenylpyruvate + L-glutamate | intracellular | 2.6.1.1, 2.6.1.24, 2.6.1.42, 2.6.1.5, 2.6.1.57, 2.6.1.58, 2.6.1.60, 2.6.1.7, 2.6.1.9 | MetaCyc_GJU4_672_MONOMER | -

Subsystem: Phenylalanine metabolism